Lactobacillus kalixensis DSM 16043 (Bhagyasri20/ScRNA_seq): Citric Acid Cycle
Organism: Lactobacillus kalixensis DSM 16043
5 reactions and 8 genes.
The model file names no subsystems; reactions are grouped by the subsystem or pathway that their identifiers have in BiGG, VMH, KEGG or MetaCyc, so a group may be only a fragment of its pathway.

1. Citrate Lyase, EC 4.1.3.6
   Citrate => Acetate + Oxaloacetate  (cytosol)
   Genes: FC46_RS06920 or FC46_RS06925 or FC46_RS06915
   Rhea 10760, 10761; KEGG R00362; MetaNetX MNXR96731

2. Fumarate reductase
   Fumarate + Menaquinol 8 => Menaquinone 8 + Succinate  (cytosol)
   Genes: unknown genes and (FC46_RS06685 or FC46_RS09280 or FC46_RS09260 or FC46_RS06840) and unknown genes
   Rhea 29215, 29216; MetaNetX MNXR198971

3. Succinate dehydrogenase, EC 1.3.5.1
   FAD + Succinate + H+ <=> FADH2 + Fumarate  (cytosol)
   Genes: FC46_RS06840 or FC46_RS09280 or FC46_RS06685 or FC46_RS09260
   Rhea 30343, 30344; KEGG R00408; MetaNetX MNXR192659

4. Fumarate reductase, EC 1.3.99.1
   2-Demethylmenaquinol 8 + Fumarate => 2-Demethylmenaquinone 8 + Succinate  (cytosol)
   Genes: unknown genes and (FC46_RS06840 or FC46_RS09280 or FC46_RS09260 or FC46_RS06685)
   MetaNetX MNXR204820

5. Fumarase, EC 4.2.1.2
   Fumarate + H2O <=> (S)-Malate  (cytosol)
   Genes: FC46_RS06835
   Rhea 12460, 12461; KEGG R01082; MetaNetX MNXR99705